Cell Envelope Biosynthesis in Burkholderia gladioli
Subsystem of Burkholderia.gladioli_4_model (LanCong07/maize), a genome-scale metabolic model of Burkholderia gladioli. It holds 25 reactions and 1 gene.
The model file names no subsystems; reactions are grouped by the subsystem or pathway that their identifiers have in BiGG, VMH, KEGG or MetaCyc, so a group may be only a fragment of its pathway.

1. D-alanine-D-alanine ligase (reversible) (ALAALAr), EC 6.3.2.4
   2 D-Alanine + ATP <-> ADP + D-Alanyl-D-alanine + H+ + Phosphate  (cytosol)
   Rhea 11224, 11225; KEGG R01150; MetaNetX MNXR95678

2. UDP-N-acetylmuramoyl-L-alanyl-D-glutamyl-meso-2,6-diaminopimeloyl-D-alanyl-D-alanine synthetase (UGMDDS), EC 6.3.2.10
   D-Alanyl-D-alanine + ATP + UDP-N-acetylmuramoyl-L-alanyl-D-gamma-glutamyl-meso-2,6-diaminopimelate -> ADP + H+ + Phosphate + UDP-N-acetylmuramoyl-L-alanyl-D-glutamyl-meso-2,6-diaminopimeloyl-D-alanyl-D-alanine  (cytosol)
   MetaNetX MNXR105094

3. Phospho-N-acetylmuramoyl-pentapeptide-transferase (meso-2,6-diaminopimelate) (PAPPT3), EC 2.7.8.13
   Undecaprenyl phosphate + UDP-N-acetylmuramoyl-L-alanyl-D-glutamyl-meso-2,6-diaminopimeloyl-D-alanyl-D-alanine -> Undecaprenyl-diphospho-N-acetylmuramoyl-L-alanyl-D-glutamyl-meso-2,6-diaminopimeloyl-D-alanyl-D-alanine + UMP  (cytosol)
   MetaNetX MNXR102373

4. UDP-N-acetylglucosamine-N-acetylmuramyl-(pentapeptide)pyrophosphoryl-undecaprenol N-acetylglucosamine transferase (UAGPT3), EC 2.4.1.227
   UDP-N-acetyl-D-glucosamine + Undecaprenyl-diphospho-N-acetylmuramoyl-L-alanyl-D-glutamyl-meso-2,6-diaminopimeloyl-D-alanyl-D-alanine -> H+ + Undecaprenyl-diphospho-N-acetylmuramoyl-(N-acetylglucosamine)-L-ala-D-glu-meso-2,6-diaminopimeloyl-D-ala-D-ala + UDP  (cytosol)
   Rhea 31227, 31228; KEGG R05032, R06174; MetaNetX MNXR139325

5. Fatty-acid-CoA ligase (decanoate transport via vectoral Co-A coupling) (FACOAL100t2pp)
   ATP [cytosol] + CoA [cytosol] + Decanoate (n-C10:0) [periplasm] + H+ [periplasm] -> AMP [cytosol] + Decanoyl-CoA (n-C10:0CoA) [cytosol] + H+ [cytosol] + Diphosphate [cytosol]
   Genes: bin2_fa_14
   MetaNetX MNXR99142

6. Fatty-acid-CoA ligase (dodecanoate transport via vectoral Co-A coupling) (FACOAL120t2pp)
   ATP [cytosol] + CoA [cytosol] + Dodecanoate (n-C12:0) [periplasm] + H+ [periplasm] -> AMP [cytosol] + Dodecanoyl-CoA (n-C12:0CoA) [cytosol] + H+ [cytosol] + Diphosphate [cytosol]
   Genes: bin2_fa_14
   MetaNetX MNXR99144

7. Fatty-acid-CoA thioesterase (dodecanoate) (FACOAE120), EC 3.1.2.2
   Dodecanoyl-CoA (n-C12:0CoA) + H2O -> CoA + Dodecanoate (n-C12:0) + H+  (cytosol)
   MetaNetX MNXR99128

8. Fatty-acid-CoA ligase (tetradecanoate transport via vectoral Co-A coupling) (FACOAL140t2pp)
   ATP [cytosol] + CoA [cytosol] + H+ [periplasm] + Tetradecanoate (n-C14:0) [periplasm] -> AMP [cytosol] + H+ [cytosol] + Diphosphate [cytosol] + Tetradecanoyl-CoA (n-C14:0CoA) [cytosol]
   Genes: bin2_fa_14
   MetaNetX MNXR99147

9. Fatty-acid-CoA thioesterase (tetradecanoate) (FACOAE140), EC 3.1.2.2
   H2O + Tetradecanoyl-CoA (n-C14:0CoA) -> CoA + H+ + Tetradecanoate (n-C14:0)  (cytosol)
   MetaNetX MNXR99129

10. Fatty-acid-CoA ligase (tetradecenoate transport via vectoral Co-A coupling) (FACOAL141t2pp)
   ATP [cytosol] + CoA [cytosol] + H+ [periplasm] + Tetradecenoate (n-C14:1) [periplasm] -> AMP [cytosol] + H+ [cytosol] + Diphosphate [cytosol] + Tetradecenoyl-CoA (n-C14:1CoA) [cytosol]
   Genes: bin2_fa_14
   MetaNetX MNXR99149

11. Fatty-acid-CoA thioesterase (tetradecenoate) (FACOAE141)
   H2O + Tetradecenoyl-CoA (n-C14:1CoA) -> CoA + H+ + Tetradecenoate (n-C14:1)  (cytosol)
   MetaNetX MNXR99130

12. Fatty-acid-CoA ligase (hexadecanoate transport via vectoral Co-A coupling) (FACOAL160t2pp)
   ATP [cytosol] + CoA [cytosol] + H+ [periplasm] + Hexadecanoate (n-C16:0) [periplasm] -> AMP [cytosol] + H+ [cytosol] + Palmitoyl-CoA (n-C16:0CoA) [cytosol] + Diphosphate [cytosol]
   Genes: bin2_fa_14
   Rhea 51716, 51717; MetaNetX MNXR99155

13. Fatty-acid-CoA thioesterase (hexadecanoate) (FACOAE160), EC 3.1.2.2, 3.1.2.22
   H2O + Palmitoyl-CoA (n-C16:0CoA) -> CoA + H+ + Hexadecanoate (n-C16:0)  (cytosol)
   Rhea 16645, 16646; KEGG R01274; MetaNetX MNXR99131

14. Fatty-acid-CoA ligase (hexadecenoate transport via vectoral Co-A coupling) (FACOAL161t2pp)
   ATP [cytosol] + CoA [cytosol] + H+ [periplasm] + Hexadecenoate (n-C16:1) [periplasm] -> AMP [cytosol] + H+ [cytosol] + Hexadecenoyl-CoA (n-C16:1CoA) [cytosol] + Diphosphate [cytosol]
   Genes: bin2_fa_14
   MetaNetX MNXR99158

15. Fatty-acid-CoA thioesterase (hexadecenoate) (FACOAE161)
   H2O + Hexadecenoyl-CoA (n-C16:1CoA) -> CoA + H+ + Hexadecenoate (n-C16:1)  (cytosol)
   MetaNetX MNXR99132

16. Fatty-acid-CoA ligase (octadecanoate transport via vectoral Co-A coupling) (FACOAL180t2pp)
   ATP [cytosol] + CoA [cytosol] + H+ [periplasm] + Octadecanoate (n-C18:0) [periplasm] -> AMP [cytosol] + H+ [cytosol] + Diphosphate [cytosol] + Stearoyl-CoA (n-C18:0CoA) [cytosol]
   Genes: bin2_fa_14
   Rhea 51720, 51721; MetaNetX MNXR99167

17. Fatty-acid-CoA thioesterase (octadecanoate) (FACOAE180), EC 3.1.2.2
   H2O + Stearoyl-CoA (n-C18:0CoA) -> CoA + H+ + Octadecanoate (n-C18:0)  (cytosol)
   Rhea 30139, 30140; KEGG R08174; MetaNetX MNXR99133

18. Fatty-acid-CoA ligase (octadecenoate transport via vectoral Co-A coupling) (FACOAL181t2pp)
   ATP [cytosol] + CoA [cytosol] + H+ [periplasm] + Octadecenoate (n-C18:1) [periplasm] -> AMP [cytosol] + H+ [cytosol] + Octadecenoyl-CoA (n-C18:1CoA) [cytosol] + Diphosphate [cytosol]
   Genes: bin2_fa_14
   MetaNetX MNXR99173

19. Fatty-acid-CoA thioesterase (octadecenoate) (FACOAE181)
   H2O + Octadecenoyl-CoA (n-C18:1CoA) -> CoA + H+ + Octadecenoate (n-C18:1)  (cytosol)
   MetaNetX MNXR99134

20. Fatty-acid-CoA ligase (hexanoate transport via vectoral Co-A coupling) (FACOAL60t2pp)
   ATP [cytosol] + CoA [cytosol] + H+ [periplasm] + Hexanoate (n-C6:0) [periplasm] -> AMP [cytosol] + H+ [cytosol] + Hexanoyl-CoA (n-C6:0CoA) [cytosol] + Diphosphate [cytosol]
   Genes: bin2_fa_14
   MetaNetX MNXR99204

21. Fatty-acid-CoA thioesterase (hexanoate) (FACOAE60)
   H2O + Hexanoyl-CoA (n-C6:0CoA) -> CoA + H+ + Hexanoate (n-C6:0)  (cytosol)
   MetaNetX MNXR99139

22. Fatty-acid-CoA ligase (octanoate transport via vectoral Co-A coupling) (FACOAL80t2pp)
   ATP [cytosol] + CoA [cytosol] + H+ [periplasm] + Octanoate (n-C8:0) [periplasm] -> AMP [cytosol] + H+ [cytosol] + Octanoyl-CoA (n-C8:0CoA) [cytosol] + Diphosphate [cytosol]
   Genes: bin2_fa_14
   Rhea 51824, 51825; MetaNetX MNXR99206

23. Fatty-acid-CoA thioesterase (octanoate) (FACOAE80)
   H2O + Octanoyl-CoA (n-C8:0CoA) -> CoA + H+ + Octanoate (n-C8:0)  (cytosol)
   Rhea 30143, 30144; MetaNetX MNXR99140

24. UTP-glucose-1-phosphate uridylyltransferase (irreversible) (GALUi), EC 2.7.7.64, 2.7.7.9
   D-Glucose 1-phosphate + H+ + UTP -> Diphosphate + UDPglucose  (cytosol)
   Rhea 19889, 19890; KEGG R00289; MetaNetX MNXR143121

Boundary reactions, extracellular space, leaves the system: Undecaprenyl phosphate.